EMBL GEMs Intestinibacter bartlettii DSM 16795: Folate biosynthesis
Organism: Intestinibacter bartlettii DSM 16795
3 reactions and 3 genes.
The model file names no subsystems; reactions are grouped by the subsystem or pathway that their identifiers have in BiGG, VMH, KEGG or MetaCyc, so a group may be only a fragment of its pathway.

reaction | equation | compartment | EC | gene rule | PMID
DHNPA_1: Dihydroneopterin aldolase | Dihydroneopterin → Glycolaldehyde + 2 Amino 4 hydroxy 6 hydroxymethyl 7 8 dihydropteridine | cytosol | - | folK [WP_007287026_1] or folB [WP_007287027_1] | -
DHPS: Dihydropteroate synthase | 4-Aminobenzoate + 2 Amino 4 hydroxy 6 hydroxymethyl 7 8 dihydropteridine → Dihydropteroate + H2O | cytosol | - | folP [WP_007287028_1] | -
PABB | Chorismate + Ammonium → 4-amino-4-deoxychorismate + H2O | cytosol | 2.6.1.85 | - | -